blankName (saracardoso/Metabolic_Models): Miscellaneous
Organism: Homo sapiens
53 reactions and 68 genes.

reaction | equation | compartment | EC | gene rule | PMID
MAR05407 | CO2 + H2O -> carbonate | extracellular | 4.2.1.1 | CA12 or CA2 or CA9 or CA14 or CA6 or CA1 or NAE1 or CA3 or CA4 or CA7 or CA5B or CA5A or CA8 or CA13 | 10938543, 11493685, 12713833, 12747791, 14640555, 17259996, 17504134, 17826101, 7011879, 7672338 Closed in the default model.
MAR05409 | carbonate -> H+ + HCO3- | extracellular | - | - | - Closed in the default model.
MAR03955 | CO2 + H2O -> H+ + HCO3- | cytosol | 4.2.1.1 | CA12 or CA2 or CA9 or CA14 or CA6 or CA1 or NAE1 or CA3 or CA4 or CA7 or CA5B or CA5A or CA8 or CA13 | - Closed in the default model.
MAR08749 | H+ + HCO3- -> carbonate | cytosol | - | - | - Closed in the default model.
MAR03984 | 2 H2O2 -> 2 H2O + O2 | peroxisome | 1.11.1.6 | CAT or ABTB2 | 12054464, 1657986
MAR04201 | H2O2 + methanol -> formaldehyde + 2 H2O | cytosol | 1.11.1.6, 1.11.1.7 | PRDX6 or EPX or CAT or PXDN or PXDNL or LPO | 12054464 Closed in the default model.
MAR04202 | methanol + NAD+ -> formaldehyde + H+ + NADH | cytosol | 1.1.1.244 | ADHFE1 or ADH6 or PTGR3 or ADH1A or ADH7 or ADH1B or ADH5 or ADH4 or ADH1C | - Closed in the default model.
MAR05127 | NH4+ -> H+ + NH3 | cytosol | - | - | - Closed in the default model.
MAR05128 | NH4+ -> H+ + NH3 | extracellular | - | - | - Closed in the default model.
MAR05363 | H2O + triphosphate -> H+ + Pi + PPi | cytosol | 3.6.1.25 | - | 11278456
MAR05406 | CO2 + H2O -> carbonate | cytosol | 4.2.1.1 | CA12 or CA2 or CA9 or CA14 or CA6 or CA1 or NAE1 or CA3 or CA4 or CA7 or CA5B or CA5A or CA8 or CA13 | 10938543, 11493685, 12713833, 12747791, 14640555, 17259996, 17504134, 17826101, 7011879, 7672338 Closed in the default model.
MAR07794 | H2O + PPi -> H+ + 2 Pi | nucleus | - | LHPP or PPA2 or PRUNE1 or PPA1 | - Closed in the default model.
MAR08617 | H2O + triphosphate -> H+ + Pi + PPi | mitochondria | - | - | -
MAR08750 | H+ + HCO3- -> carbonate | mitochondria | - | - | - Closed in the default model.
MAR08751 | CO2 + H2O -> carbonate | mitochondria | 4.2.1.1 | CA5B or CA5A | - Closed in the default model.
MAR08752 | H2O2 + methanol -> formaldehyde + 2 H2O | lysosome | 1.11.1.7, 1.11.1.8, 1.11.2.2 | MPO or TPO or PRDX6 or EPX or LPO | - Closed in the default model.
MAR01801: Thioredoxin (Ubiquinone 10) Reductase (NADPH) | H+ + NADPH + ubiquinone -> NADP+ + ubiquinol | cytosol | 1.8.1.9 | TXNRD1 | 12435734, 8577704, 8999974
MAR01808: Thioredoxin (Ubiquinone 10) Reductase (NADH) | H+ + NADH + ubiquinone -> NAD+ + ubiquinol | cytosol | 1.8.1.9 | TXNRD1 | 12435734, 8577704, 8999974
MAR02126: Steroyl Coenzyme A, Hydrogen-Donor:Oxygen Oxidoreductase Polyunsaturated Fatty Acid Biosynthesis | 2 ferrocytochrome B5 + 2 H+ + O2 + palmitoyl-CoA -> 2 ferricytochrome B5 + 2 H2O + palmitoleoyl-CoA | cytosol | 1.14.19.1 | SCD or SCD5 | 15907797, 17530838, 18286258 Closed in the default model.
MAR02128: Steroyl Coenzyme A, Hydrogen-Donor:Oxygen Oxidoreductase Polyunsaturated Fatty Acid Biosynthesis | 2 ferrocytochrome B5 + 2 H+ + O2 + stearoyl-CoA -> 2 ferricytochrome B5 + 2 H2O + oleoyl-CoA | cytosol | 1.14.19.1 | SCD or SCD5 | 15907797, 17530838, 18286258 Closed in the default model.
MAR02186: 2-Amino-4-Hydroxy-6- (Erythro-1, 2, 3-Trihydroxypropyl) Dihydropteridine Triphosphate Phosphohydrolase (Alkaline Optimum) | 3 H2O + 6-[(1S,2R)-1,2-dihydroxy-3-triphosphooxypropyl]-7,8-dihydropterin -> dihydroneopterin + 2 H+ + 3 Pi | extracellular | 3.1.3.1 | ALPL | 1730777 Closed in the default model.
MAR02188: 3, 4-Dihydroxymandelaldehyde:NAD+ Oxidoreductase Tyrosine Metabolism | H2O + NAD+ + 3,4-dihydroxymandelaldehyde -> 2 H+ + NADH + 3,4-dihydroxymandelate | mitochondria | 1.2.1.5 | ALDH3B1 or ALDH3A1 or ALDH3B2 or ALDH1A3 | 10424772, 11958479, 3466164 Closed in the default model.
MAR02189: 3, 4-Dihydroxymandelaldehyde:NADP+ Oxidoreductase Tyrosine Metabolism | H2O + NADP+ + 3,4-dihydroxymandelaldehyde -> 2 H+ + NADPH + 3,4-dihydroxymandelate | mitochondria | 1.2.1.5 | ALDH3B1 or ALDH3A1 or ALDH3B2 or ALDH1A3 | 11790142, 12604221 Closed in the default model.
MAR02192: 3-Methoxy-4-Hydroxyphenylacetaldehyde:NAD+ Oxidoreductase Tyrosine Metabolism | H2O + NAD+ + 3-methoxy-4-hydroxyphenylacetaldehyde -> 2 H+ + NADH + homovanillate | mitochondria | 1.2.1.5 | ALDH3B1 or ALDH3A1 or ALDH3B2 or ALDH1A3 | 17379813, 18621017 Closed in the default model.
MAR02195: 3-Methoxy-4-Hydroxyphenylacetaldehyde:NADP+ Oxidoreductase Tyrosine Metabolism | H2O + NADP+ + 3-methoxy-4-hydroxyphenylacetaldehyde -> 2 H+ + NADPH + homovanillate | mitochondria | 1.2.1.5 | ALDH3B1 or ALDH3A1 or ALDH3B2 or ALDH1A3 | 1898068 Closed in the default model.
MAR02196: 3-Methoxy-4-Hydroxyphenylglycolaldehyde:NAD+ Oxidoreductase Tyrosine Metabolism | H2O + NAD+ + 3-methoxy-4-hydroxyphenylglycolaldehyde -> 2 H+ + NADH + vanillylmandelate | mitochondria | 1.2.1.5 | ALDH3B1 or ALDH3A1 or ALDH3B2 or ALDH1A3 | 17379813, 18621017 Closed in the default model.
MAR02197: 3-Methoxy-4-Hydroxyphenylglycolaldehyde:NADP+ Oxidoreductase Tyrosine Metabolism | H2O + NADP+ + 3-methoxy-4-hydroxyphenylglycolaldehyde -> 2 H+ + NADPH + vanillylmandelate | mitochondria | 1.2.1.5 | ALDH3B1 or ALDH3A1 or ALDH3B2 or ALDH1A3 | 17379813, 18621017 Closed in the default model.
MAR02198: Uroporphyrinogen I Carboxy-Lyase | 4 H+ + uroporphyrinogen I <-> 4 CO2 + coproporphyrinogen I | extracellular | 4.1.1.37 | UROD | 17360334
MAR02306: Sterol O-Acyltransferase | cholesterol + (2E)-hexadecenoyl-CoA -> cholesterol-ester-palmn + CoA | endoplasmic reticulum | 2.3.1.26 | SOAT1 or SOAT2 | 2760547, 7822296, 9242919
MAR02308: Glycerol-3-Phosphate 1-O-Acyltransferase | sn-glycerol-3-phosphate + (2E)-hexadecenoyl-CoA -> 1-acylglycerol-3P-palmn + CoA | cytosol | 2.3.1.15 | GPAT3 or GPAT4 | 12573444, 17170135, 17389595
MAR02341: D-Galactosyl-N-Acetyl-D-Galactosaminyl- (N-Acetylneuraminyl)-D- Galactosyl-D-Glucosylceramide Galactohydrolase | H2O + GM1 -> galactose + GM2 | extracellular | 3.2.1.23 | GLB1 | 12133002, 4475632, 5810070
MAR02366: Acyl-CoA Oxidase | butyryl-CoA + ubiquinone -> crotonyl-CoA + ubiquinol | mitochondria | 1.3.3.6 | ACOX3 or ACOX1 | 17603022, 1774065, 3597357, 6240978, 7876265 Closed in the default model.
MAR02375: Long-Chain-Acyl Coenzyme A Dehydrogenase | gamma-linolenoyl-CoA + 4 H+ + 2 malonyl-CoA + 2 NADPH + 2 O2 -> 4 CO2 + 2 CoA + dihomo-gamma-linolenoyl-CoA + 2 H2O + 2 NADP+ | endoplasmic reticulum | 2.3.1.86 | - | - Closed in the default model.
MAR02529: Dihydrolipoyl Dehydrogenase | H+ + H2O2 + thiocyanate <-> H2O + hypothiocyanite | extracellular | 1.8.1.4 | LPO | 11013238, 9665099
MAR02639: RE0936E | H2O + beta-casomorphin -> isoleucine + beta-casomorphin (1-6) | extracellular | - | ACE2 | 10969042, 11815627 Closed in the default model.
MAR02641: RE0937E | H2O + neocasomorphin -> isoleucine + neocasomorphin (1-5) | extracellular | 3.1.6.2 | ACE2 | 10969042, 11815627 Closed in the default model.
MAR02643: RE0938E | H2O + apelin-13 -> phenylalanine + apelin-(1-12) | extracellular | - | ACE2 | 10969042, 11384769, 11815627 Closed in the default model.
MAR02647: Peroxidase | 3 H2O2 + 2 Cyanosulfurous Acid Anion -> 6 H+ + 2 H2O + 2 sulfite + 2 Cyanate | extracellular | 1.11.1.7 | LPO | 11013238
MAR02958: 2',3'-Cyclic-Nucleotide 3'-Phosphodiesterase | H2O + 2,3-cyclic-UMP <-> H+ + 3-UMP | extracellular | 3.1.4.37 | CNP | 12225906
MAR03042: Chymase | 2 H2O + kinetensin -> leucine + phenylalanine + kinetensin 1-7 | extracellular | 3.4.21.39 | CMA1 | 1800960 Closed in the default model.
MAR03043: Carboxypeptidase A | H2O + kinetensin -> leucine + kinetensin 1-8 | extracellular | 3.4.17.1 | CPA1 or CPA2 or CPA5 or CPA6 | 1800960 Closed in the default model.
MAR03045: Carboxypeptidase A | H2O + neuromedin N -> leucine + neuromedin N(1-4) | extracellular | 3.4.17.1 | CPA1 or CPA2 or CPA5 or CPA6 | 1309362 Closed in the default model.
MAR03127: Peptidyl-Dipeptidase A | H2O + N-acetyl-seryl-aspartyl-lysyl-proline -> N-acetyl-seryl-aspartate + lysyl-proline | extracellular | 3.4.15.1 | ACE2 or ACE | 11244003 Closed in the default model.
MAR03140: Peroxidase | chloride + H+ + H2O2 <-> H2O + hypochlorite | extracellular | 1.11.1.7 | LPO | 10753880
MAR03147: Peroxidase | H+ + nitrite + hypochlorite <-> H2O + nitryl-chloride | extracellular | 1.11.1.7 | LPO | 9450756
MAR03162: Beta-Glucuronidase | H2O + gamma-CEHC-glucuronide <-> H+ + glucuronate + gamma-carboxyethyl-hydroxychroman | extracellular | 3.2.1.31 | KL | 10191290
MAR03826: Beta-Glucuronidase | H2O + alpha-CEHC-glucuronide -> H+ + glucuronate + 3-carboxy-alpha-chromanol | extracellular | 3.2.1.31 | KL | 10191290, 10690708, 11087858, 11818531 Closed in the default model.
MAR10460: P-Cresol Sulfate Formation from P-Cresol | PAPS + P-Cresol -> PAP + P-Cresol Sulfate | cytosol | - | SULT1A1 | 19667173, 22306194 Closed in the default model.
MAR11430: Oxaloacetate Decarboxylase | H+ + OAA -> CO2 + pyruvate | cytosol | - | - | - Closed in the default model.
MAR12126: Transport of De-Fuc Form of Pa6, Lysosomal | de-Fuc form of PA6 (wo peptide linkage) [cytosol] -> de-Fuc form of PA6 (wo peptide linkage) [lysosome] | several | - | - | - Closed in the default model.
MAR02352: 2-Deoxyuridine 5-Diphosphate:Oxidized-Thioredoxin 2-Oxidoreductase | dADP + H2O + oxidized thioredoxin -> ADP + thioredoxin | mitochondria | 1.17.4.1 | (RRM2B and TXN2 and RRM1 and RRM2) or (RRM2B and TXN and RRM1 and RRM2) | 5553404, 5671058
MAR02358: NADPH:Oxidized-Thioredoxin Oxidoreductase | NADP+ + thioredoxin -> H+ + NADPH + oxidized thioredoxin | mitochondria | 1.8.1.9 | TXNRD2 or TXNRD1 | 5553404, 5671058
MAR02357: 2-Deoxyuridine 5-Diphosphate:Oxidized-Thioredoxin 2-Oxidoreductase | dGDP + H2O + oxidized thioredoxin -> GDP + thioredoxin | mitochondria | 1.17.4.1 | (RRM2B and TXN2 and RRM1 and RRM2) or (RRM2B and TXN and RRM1 and RRM2) | 5553404, 5671058